A KEGG organism pathway
Organism: Sphingobium fuliginis ATCC 27551 (Prokaryotes > Bacteria > Alphaproteobacteria > Sphingobium)
Derived from the reference map by orthology, which does not show that the pathway is active here.
Only part of this genome's gene assignments is listed here.

Genes:
htpG (FIL70_11780): molecular chaperone HtpG [K04079]
FIL70_14625: CDC48 family AAA ATPase [K13525]

The pathway described above: Protein processing in endoplasmic reticulum - Sphingobium fuliginis ATCC 27551
KEGG pathway sufl04141
Class: Genetic Information Processing > Folding, sorting and degradation
